androstenedione degradation in an organism or community that the file does not name
Subsystem of filtered-Reactions.tbl (DriesClose/Validation-PaRMMoSaHN), a genome-scale metabolic model of an organism or community that the file does not name. It holds 19 reactions and 2 genes.

reaction | equation | compartment | EC | gene rule | PMID
Succinyl-CoA:acetyl-CoA C-acyltransferase | CoA + 3-Oxoadipyl-CoA -> Acetyl-CoA + Succinyl-CoA | cytosol | 2.3.1.9, 2.3.1.16 | HFBJIN_02335 or HFBJIN_18645 | -
acetyl-CoA:propanoyl-CoA 2-C-acetyltransferase | Acetyl-CoA + Propionyl-CoA <-> CoA + 2-Methylacetoacetyl-CoA | cytosol | 2.3.1.9, 2.3.1.16 | HFBJIN_02335 or HFBJIN_18645 | -
butanoyl-CoA:acetyl-CoA C-butanoyltransferase | Acetyl-CoA + Butyryl-CoA <-> CoA + 3-Oxohexanoyl-CoA | cytosol | 2.3.1.9, 2.3.1.16 | HFBJIN_02335 or HFBJIN_18645 | -
Octanoyl-CoA:acetyl-CoA C-acyltransferase | Acetyl-CoA + Octanoyl-CoA <-> CoA + 3-Oxodecanoyl-CoA | cytosol | 2.3.1.9, 2.3.1.16 | HFBJIN_02335 or HFBJIN_18645 | -
myristoyl-CoA:acetylCoA C-myristoyltransferase | Acetyl-CoA + Myristoyl-CoA <-> CoA + 3-Oxopalmitoyl-CoA | cytosol | 2.3.1.9, 2.3.1.16 | HFBJIN_02335 or HFBJIN_18645 | -
Decanoyl-CoA:acetyl-CoA C-acyltransferase | Acetyl-CoA + Decanoyl-CoA <-> CoA + 3-Oxododecanoyl-CoA | cytosol | 2.3.1.9, 2.3.1.16 | HFBJIN_02335 or HFBJIN_18645 | -
Hexanoyl-CoA:acetyl-CoA C-acyltransferase | Acetyl-CoA + Hexanoyl-CoA <-> CoA + 3-Oxooctanoyl-CoA | cytosol | 2.3.1.9, 2.3.1.16 | HFBJIN_02335 or HFBJIN_18645 | -
rxn03796 | CoA + Benzoyl acetyl-CoA <-> H+ + Acetyl-CoA + Benzoyl-CoA | cytosol | 2.3.1.9, 2.3.1.16 | HFBJIN_02335 or HFBJIN_18645 | -
Acyl-CoA:acetyl-CoA C-acyltransferase | Acetyl-CoA + Acyl-CoA <-> CoA + 3-Oxoacyl-CoA | cytosol | 2.3.1.9, 2.3.1.16 | HFBJIN_02335 or HFBJIN_18645 | -
Lauroyl-CoA:acetyl-CoA C-acyltransferase | Acetyl-CoA + Lauroyl-CoA <-> CoA + 3-Oxotetradecanoyl-CoA | cytosol | 2.3.1.9, 2.3.1.16 | HFBJIN_02335 or HFBJIN_18645 | -
rxn07681 | Acetyl-CoA + OPC6-CoA <-> CoA + 3-Oxo-OPC8-CoA | cytosol | 2.3.1.9, 2.3.1.16 | HFBJIN_02335 or HFBJIN_18645 | -
rxn07685 | Acetyl-CoA + OPC4-CoA <-> CoA + 3-Oxo-OPC6-CoA | cytosol | 2.3.1.9, 2.3.1.16 | HFBJIN_02335 or HFBJIN_18645 | -
rxn07689 | Acetyl-CoA + (+)-7-Isojasmonic acid CoA <-> CoA + 3-Oxo-OPC4-CoA | cytosol | 2.3.1.9, 2.3.1.16 | HFBJIN_02335 or HFBJIN_18645 | -
rxn07727 | Acetyl-CoA + (4Z,7Z,10Z,13Z,16Z,19Z)-Docosahexaenoyl-CoA <-> CoA + (6Z,9Z,12Z,15Z,18Z,21Z)-3-Oxotetracosahexa-6,9,12,15,18,21-enoyl-CoA | cytosol | 2.3.1.9, 2.3.1.16 | HFBJIN_02335 or HFBJIN_18645 | -
rxn07743 | Acetyl-CoA + (4Z,7Z,10Z,13Z,16Z)-Docosapentaenoyl-CoA <-> CoA + (6Z,9Z,12Z,15Z,18Z)-3-Oxotetracosapenta-6,9,12,15,18-enoyl-CoA | cytosol | 2.3.1.9, 2.3.1.16 | HFBJIN_02335 or HFBJIN_18645 | -
7-methyl-3-oxo-6-octenoyl-CoA:acetyl-CoA C-acyltransferase | CoA + 7-Methyl-3-oxo-6-octenoyl-CoA <-> Acetyl-CoA + 5-Methylhex-4-enoyl-CoA | cytosol | 2.3.1.9, 2.3.1.16 | HFBJIN_02335 or HFBJIN_18645 | -
3-methylcrotonyl-CoA:acetyl-CoA C-acyltransferase | CoA + 5-Methyl-3-oxo-4-hexenoyl-CoA <-> H+ + Acetyl-CoA + Dimethylacryloyl-CoA | cytosol | 2.3.1.9, 2.3.1.16 | HFBJIN_02335 or HFBJIN_18645 | -
acetyl-CoA C-acyltransferase, putative / 3-ketoacyl-CoA thiolase, putative | CoA + 3alpha,7alpha-Dihydroxy-5beta-24-oxocholestanoyl-CoA -> Propionyl-CoA + Chenodeoxyglycocholoyl-CoA | cytosol | 2.3.1.9, 2.3.1.16 | HFBJIN_02335 or HFBJIN_18645 | -
3-ketoacyl-CoA thiolase | CoA + 3-Oxostearoyl-CoA -> H+ + Acetyl-CoA + Palmitoyl-CoA | cytosol | 2.3.1.9, 2.3.1.16 | HFBJIN_02335 or HFBJIN_18645 | -

Genes: HFBJIN_02335, HFBJIN_18645